One subsystem of faecalibacterium_taiwanense (brovolia/bacmodel), a genome-scale metabolic model of Faecalibacterium taiwanense: 12 reactions and 9 genes.

reaction | equation | compartment | EC | gene rule | PMID
glutamate racemase | L-Glutamate ⇌ D-Glutamate | cytosol | 5.1.1.3 | scaffold1_size448814_145 | -
UDP-N-acetylmuramoyl-L-alanine:D-glutamate ligase(ADP-forming) | ATP + D-Glutamate + UDP-N-acetylmuramoyl-L-alanine → Phosphate + H+ + ADP + UDP-N-acetylmuramoyl-L-alanyl-D-glutamate | cytosol | 6.3.2.9 | scaffold7_size177181_66 | -
UDP-N-acetylmuramoyl-L-alanyl-D-glutamate:L-lysine gamma-ligase (ADP-forming) | ATP + L-Lysine + UDP-N-acetylmuramoyl-L-alanyl-D-glutamate → Phosphate + H+ + ADP + UDP-N-acetylmuramoyl-L-alanyl-D-glutamyl-L-lysine | cytosol | 6.3.2.7 | scaffold8_size144476_36 | -
UDP-N-acetylmuramoyl-L-alanyl-D-glutamyl-L-lysine:alanyl-D-alanine ligase (ADP-forming) | ATP + Ala-Ala + UDP-N-acetylmuramoyl-L-alanyl-D-glutamyl-L-lysine → Phosphate + H+ + ADP + UDP-N-acetylmuramoyl-L-alanyl-D-glutamyl-L-lysyl-D-alanyl-D-alanine | cytosol | 6.3.2.10 | scaffold8_size144476_41 | -
UDP-N-acetylmuramoyl-L-alanyl-D-glutamate:L-lysine ligase | ATP + L-Lysine + UDP-N-acetylmuramoyl-L-alanyl-D-glutamate → Phosphate + H+ + ADP + UDP-N-acetylmuramoyl-L-alanyl-gamma-D-glutamyl-L-lysine | cytosol | 6.3.2.7 | scaffold8_size144476_36 | -
UDP-N-acetylmuramoyl-L-alanyl-D-glutamyl-L-lysine:alanyl-D-alanine | ATP + Ala-Ala + UDP-N-acetylmuramoyl-L-alanyl-gamma-D-glutamyl-L-lysine → Phosphate + H+ + ADP + UDPMurAc(oyl-L-Ala-D-gamma-Glu-L-Lys-D-Ala-D-Ala) | cytosol | 6.3.2.10 | scaffold8_size144476_41 | -
Phosphoenolpyruvate:UDP-N-acetyl-D-glucosamine 1-carboxyvinyl-transferase | Phosphoenolpyruvate + UDP-N-acetylglucosamine → Phosphate + UDP-N-acetylglucosamine enolpyruvate | cytosol | 2.5.1.7 | scaffold1_size448814_203 or scaffold7_size177181_72 | -
UDP-N-acetylmuramate:NADP+ oxidoreductase | H+ + NADH + UDP-N-acetylglucosamine enolpyruvate → NAD + UDP-MurNAc | cytosol | 1.3.1.98 | scaffold3_size318724_111 | -
UDP-N-acetylmuramate:L-alanine ligase (ADP-forming) | ATP + L-Alanine + UDP-MurNAc → Phosphate + H+ + ADP + UDP-N-acetylmuramoyl-L-alanine | cytosol | 6.3.2.8 | scaffold8_size144476_127 | -
UDP-N-acetylmuramate:NADP+ oxidoreductase | H+ + NADPH + UDP-N-acetylglucosamine enolpyruvate → NADP + UDP-MurNAc | cytosol | 1.3.1.98 | scaffold3_size318724_111 | -
D-AlanineD-Alanine ligase (ADP-forming) | ATP + 2 D-Alanine → Phosphate + H+ + ADP + Ala-Ala | cytosol | 6.3.2.4 | scaffold1_size448814_144 | -
UDP-N-acetylmuramoyl-L-alanyl-D-glutamyl-meso-2,6-diaminoheptanedioate:D-alanyl-D-alanine ligase(ADP-forming) | ATP + Ala-Ala + UDP-N-acetylmuramoyl-L-alanyl-D-gamma-glutamyl-meso-2-6-diaminopimelate → Phosphate + H+ + ADP + UDP-N-acetylmuramoyl-L-alanyl-D-glutamyl-6-carboxy-L-lysyl-D-alanyl- D-alanine | cytosol | 6.3.2.10 | scaffold8_size144476_41 | -

Subsystem: UDP-N-acetylmuramoyl-pentapeptide biosynthesis II (lysine-containing)